Cardiolipin Biosynthesis CL(18:1(9Z)/14:0/16:1(9Z)/18:4(6Z,9Z,12Z,15Z)) (SMP0213877)

Organism: Homo sapiens
Category: Metabolite Pathway / Metabolic

Reactions among these elements:
1. Dihydroxyacetone phosphate + NADH => Glycerol 3-phosphate + NAD; catalyst: Glycerol-3-phosphate dehydrogenase [NAD(+)], cytoplasmic (GPD1)
2. Oleoyl-CoA + Glycerol 3-phosphate => Coenzyme A + LysoPA(18:1(9Z)/0:0); catalyst: Glycerol-3-phosphate acyltransferase (GPAM), glycerol-3-phosphate acyltransferase

Proteins:
Glycerol-3-phosphate dehydrogenase [NAD(+)], cytoplasmic (GPD1, P21695); 1-Acyl-sn-glycerol-3-phosphate acyltransferase epsilon (AGPAT5, Q9NUQ2); Phosphatidate cytidylyltransferase 2 (CDS2, O95674); CDP-diacylglycerol--glycerol-3-phosphate 3-phosphatidyltransferase, mitochondrial (PGS1, Q32NB8); Phosphatidylglycerophosphatase and protein-tyrosine phosphatase 1 (PTPMT1, Q8WUK0); Cardiolipin synthase (CRLS1, Q9UJA2); Glycerol-3-phosphate acyltransferase

Genes in the diagram:
GPAM

Metabolites:
CDP-DG(18:1(9Z)/14:0); Coenzyme A; Cytidine monophosphate; Cytidine triphosphate; Dihydroxyacetone phosphate; Glycerol 3-phosphate; Hydrogen Ion; LysoPA(18:1(9Z)/0:0); NAD; NADH; Oleoyl-CoA; PA(18:1(9Z)/14:0); PG(16:0/16:0); PGP(18:1(9Z)/14:0); Phosphate; Pyrophosphate; Tetradecanoyl-CoA ; Water

Description:
Cardiolipin (CL) is an important component of the inner mitochondrial membrane where it constitutes about 20% of the total lipid composition. It is essential for the optimal function of numerous enzymes that are involved in mitochondrial energy metabolism (Wikipedia). Cardiolipin biosynthesis occurs mainly in the mitochondria, but there also exists an alternative synthesis route for CDP-diacylglycerol that takes place in the endoplasmic reticulum. This second route may supplement this pathway. All membrane-localized enzymes are coloured dark green in the image. First, dihydroxyacetone phosphate (or glycerone phosphate) from glycolysis is used by the cytosolic enzyme glycerol-3-phosphate dehydrogenase [NAD(+)] to synthesize sn-glycerol 3-phosphate. Second, the mitochondrial outer membrane enzyme glycerol-3-phosphate acyltransferase esterifies an acyl-group to the sn-1 position of sn-glycerol 3-phosphate to form 1-acyl-sn-glycerol 3-phosphate (lysophosphatidic acid or LPA). Third, the enzyme 1-acyl-sn-glycerol-3-phosphate acyltransferase converts LPA into phosphatidic acid (PA or 1,2-diacyl-sn-glycerol 3-phosphate) by esterifying an acyl-group to the sn-2 position of the glycerol backbone. PA is then transferred to the inner mitochondrial membrane to continue cardiolipin synthesis. Fourth, magnesium-dependent phosphatidate cytidylyltransferase catalyzes the conversion of PA into CDP-diacylglycerol. Fifth, CDP-diacylglycerol--glycerol-3-phosphate 3-phosphatidyltransferase synthesizes phosphatidylglycerophosphate (PGP). Sixth, phosphatidylglycerophosphatase and protein-tyrosine phosphatase dephosphorylates PGP to form phosphatidylglycerol (PG). Last, cardiolipin synthase catalyzes the synthesis of cardiolipin by transferring a phosphatidyl group from a second CDP-diacylglycerol to PG. It requires a divalent metal cation cofactor.

References:
PMID 16678169, PMID 21173190, PMID 22409430, PMID 18238778, PMID 16460752, PMID 24549054, PMID 7772607, PMID 14702039, PMID 17974005